Transport, extracellular in Bacillus subtilis subsp. subtilis str. 168
Subsystem of ah2.chip9.200301_constrained (YahyaFarooqi/AntiGEM), a genome-scale metabolic model of Bacillus subtilis subsp. subtilis str. 168. It holds 8 reactions and 4 genes.
The model file names no subsystems; reactions are grouped by the subsystem or pathway that their identifiers have in BiGG, VMH, KEGG or MetaCyc, so a group may be only a fragment of its pathway.

1. Acetate reversible transport via proton symport
   Acetate [cytosol] + H+ [cytosol] → Acetate [extracellular space] + H+ [extracellular space]
   MetaNetX MNXR95429

2. CO2 transporter via diffusion
   CO2 [cytosol] → CO2 [extracellular space]
   MetaNetX MNXR96810

3. Glycine reversible transport via proton symport
   Glycine [extracellular space] + H+ [extracellular space] → Glycine [cytosol] + H+ [cytosol]
   Rhea 28901, 28902; MetaNetX MNXR100368 Closed in the default model.

4. H2O transport via diffusion
   H2O [cytosol] → H2O [extracellular space]
   Rhea 29668, 29669; MetaNetX MNXR98641

5. Glycolate transport via proton symport, reversible
   Glycolate [cytosol] + H+ [cytosol] → Glycolate [extracellular space] + H+ [extracellular space]
   Genes: lctP or lutP
   Rhea 29414, 29413; MetaNetX MNXR100334

6. O2 transport  diffusion
   O2 [extracellular space] → O2 [cytosol]
   MetaNetX MNXR102090

7. Ammonia reversible transport
   Ammonium [cytosol] → Ammonium [extracellular space]
   Genes: amtB
   Rhea 28749, 28748; MetaNetX MNXR101950

8. Phosphate reversible transport via symport
   H+ [extracellular space] + Phosphate [extracellular space] → H+ [cytosol] + Phosphate [cytosol]
   Genes: pitB
   Rhea 29939, 29941; MetaNetX MNXR102872

Genes: lctP, lutP, amtB, pitB